TCA Cycle2 (PW012857)

Organism: Escherichia coli (strain K12)
Category: Metabolic

Description
The citric acid cycle, which is also known as the tricarboxylic acid (TCA) cycle or the Krebs cycle, is a collection of 9 enzyme-catalyzed chemical reactions that occurs in all living cells undergoing aerobic respiration. The citric acid cycle itself was officially identified in 1937 by Hans Adolf Krebs, who received the Nobel Prize for this discovery in 1953. In eukaryotes, the citric acid cycle occurs in the mitochondria. In prokaryotes, the TCA cycle occurs in the cytoplasm. The TCA cycle starts with acetyl-CoA, which is the “fuel” for the entire cycle. This important molecule is formed from the breakdown of glycogen (a stored form of glucose), fats, and many amino acids. At the start of the cycle, acetyl-CoA first transfers its 2-carbon acetyl group to the 4-carbon acceptor compound called oxaloacetate to form the 6-carbon compound (citrate) for which the cycle is named. The resulting citrate molecule then goes through a series of chemical transformations, whereby it loses one carboxyl group (leading to the 5-carbon compound called alpha-ketoglutarate) and then a second carboxyl group (leading to the 4-carbon compound called succinate). Succinate molecule is further oxidized to fumarate, then malate and finally oxaloacetate. The regeneration of the 4-carbon oxaloacetate, allows the TCA cycle to continue. Most of the energy generated by the oxidation steps in the TCA cycle is transferred as energy-rich electrons to NAD+, forming NADH. For each acetyl group that enters the citric acid cycle, three molecules of NADH are produced.